Transport, Inner Membrane in Lactobacillus sakei FAM18311
Subsystem of EMBL GEMs Lactobacillus sakei FAM18311, a genome-scale metabolic model of Lactobacillus sakei FAM18311. It holds 73 reactions and 25 genes.
The model file names no subsystems; reactions are grouped by the subsystem or pathway that their identifiers have in BiGG, VMH, KEGG or MetaCyc, so a group may be only a fragment of its pathway.

1. 1,2 diacylglycerol transport via flipping (periplasm to cytoplasm, n-C12:0) (12DGR120tipp)
   1,2-Diacyl-sn-glycerol (didodecanoyl, n-C12:0) [periplasm] → 1,2-Diacyl-sn-glycerol (didodecanoyl, n-C12:0) [cytosol]

2. 1,2 diacylglycerol transport via flipping (periplasm to cytoplasm, n-C14:0) (12DGR140tipp)
   1,2-Diacyl-sn-glycerol (ditetradecanoyl, n-C14:0) [periplasm] → 1,2-Diacyl-sn-glycerol (ditetradecanoyl, n-C14:0) [cytosol]

3. 1,2 diacylglycerol transport via flipping (periplasm to cytoplasm, n-C16:0) (12DGR160tipp)
   1,2-Diacyl-sn-glycerol (dihexadecanoyl, n-C16:0) [periplasm] → 1,2-Diacyl-sn-glycerol (dihexadecanoyl, n-C16:0) [cytosol]

4. 1,2 diacylglycerol transport via flipping (periplasm to cytoplasm, n-C18:0) (12DGR180tipp)
   1,2-Diacyl-sn-glycerol (dioctadecanoyl, n-C18:0) [periplasm] → 1,2-Diacyl-sn-glycerol (dioctadecanoyl, n-C18:0) [cytosol]

5. 1,2 diacylglycerol transport via flipping (periplasm to cytoplasm, n-C18:1) (12DGR181tipp)
   1,2-Diacyl-sn-glycerol (dioctadec-11-enoyl, n-C18:1) [periplasm] → 1,2-Diacyl-sn-glycerol (dioctadec-11-enoyl, n-C18:1) [cytosol]

6. 2-Acyl-sn-glycero-3-phosphatidate (n-C16:1) transporter via facilitated diffusion (periplasm) (2AGPA161tipp)
   2-hexadec-9-enoyl-sn-glycerol 3-phosphate [periplasm] → 2-hexadec-9-enoyl-sn-glycerol 3-phosphate [cytosol]

7. 2-Acyl-sn-glycero-3-phosphoethanolamine (n-C12:0) transporter via facilitated diffusion (periplasm) (2AGPE120tipp)
   2-Acyl-sn-glycero-3-phosphoethanolamine (n-C12:0) [periplasm] → 2-Acyl-sn-glycero-3-phosphoethanolamine (n-C12:0) [cytosol]

8. 2-Acyl-sn-glycero-3-phosphoethanolamine (n-C14:0) transporter via facilitated diffusion (periplasm) (2AGPE140tipp)
   2-Acyl-sn-glycero-3-phosphoethanolamine (n-C14:0) [periplasm] → 2-Acyl-sn-glycero-3-phosphoethanolamine (n-C14:0) [cytosol]

9. 2-Acyl-sn-glycero-3-phosphoethanolamine (n-C14:1) transporter via facilitated diffusion (periplasm) (2AGPE141tipp)
   2-Acyl-sn-glycero-3-phosphoethanolamine (n-C14:1) [periplasm] → 2-Acyl-sn-glycero-3-phosphoethanolamine (n-C14:1) [cytosol]

10. 2-Acyl-sn-glycero-3-phosphoethanolamine (n-C16:0) transporter via facilitated diffusion (periplasm) (2AGPE160tipp)
   2-Acyl-sn-glycero-3-phosphoethanolamine (n-C16:0) [periplasm] → 2-Acyl-sn-glycero-3-phosphoethanolamine (n-C16:0) [cytosol]

11. 2-Acyl-sn-glycero-3-phosphoethanolamine (n-C18:0) transporter via facilitated diffusion (periplasm) (2AGPE180tipp)
   2-Acyl-sn-glycero-3-phosphoethanolamine (n-C18:0) [periplasm] → 2-Acyl-sn-glycero-3-phosphoethanolamine (n-C18:0) [cytosol]

12. 2-Acyl-sn-glycero-3-phosphoethanolamine (n-C18:1) transporter via facilitated diffusion (periplasm) (2AGPE181tipp)
   2-Acyl-sn-glycero-3-phosphoethanolamine (n-C18:1) [periplasm] → 2-Acyl-sn-glycero-3-phosphoethanolamine (n-C18:1) [cytosol]

13. 2-Acyl-sn-glycero-3-phosphoglycerol (n-C12:0) transporter via facilitated diffusion (periplasm) (2AGPG120tipp)
   2-Acyl-sn-glycero-3-phosphoglycerol (n-C12:0) [periplasm] → 2-Acyl-sn-glycero-3-phosphoglycerol (n-C12:0) [cytosol]

14. 2-Acyl-sn-glycero-3-phosphoglycerol (n-C14:0) transporter via facilitated diffusion (periplasm) (2AGPG140tipp)
   2-Acyl-sn-glycero-3-phosphoglycerol (n-C14:0) [periplasm] → 2-Acyl-sn-glycero-3-phosphoglycerol (n-C14:0) [cytosol]

15. 2-Acyl-sn-glycero-3-phosphoglycerol (n-C16:0) transporter via facilitated diffusion (periplasm) (2AGPG160tipp)
   2-Acyl-sn-glycero-3-phosphoglycerol (n-C16:0) [periplasm] → 2-Acyl-sn-glycero-3-phosphoglycerol (n-C16:0) [cytosol]

16. 2-Acyl-sn-glycero-3-phosphoglycerol (n-C18:0) transporter via facilitated diffusion (periplasm) (2AGPG180tipp)
   2-Acyl-sn-glycero-3-phosphoglycerol (n-C18:0) [periplasm] → 2-Acyl-sn-glycero-3-phosphoglycerol (n-C18:0) [cytosol]

17. 2-Acyl-sn-glycero-3-phosphoglycerol (n-C18:1) transporter via facilitated diffusion (periplasm) (2AGPG181tipp)
   2-Acyl-sn-glycero-3-phosphoglycerol (n-C18:1) [periplasm] → 2-Acyl-sn-glycero-3-phosphoglycerol (n-C18:1) [cytosol]

18. 4 hydroxyphenylacetate transport in via proton symport periplasm (4HOXPACt2pp)
   H+ [periplasm] + 4-Hydroxyphenylacetate [periplasm] → H+ [cytosol] + 4-Hydroxyphenylacetate [cytosol]
   Genes: WP_076632280.1

19. Na+/Acetate symport (periplasm) (ACt4pp)
   Acetate [periplasm] + Sodium [periplasm] ⇌ Acetate [cytosol] + Sodium [cytosol]

20. Adenine transport via proton symport (reversible) (periplasm) (ADEt2rpp)
   Adenine [periplasm] + H+ [periplasm] ⇌ Adenine [cytosol] + H+ [cytosol]
   Genes: WP_011374505.1

21. L-alanine transport in via proton symport (periplasm) (ALAt2pp)
   L-Alanine [periplasm] + H+ [periplasm] → L-Alanine [cytosol] + H+ [cytosol]
   Genes: WP_011375127.1 or WP_076632325.1

22. L-aspartate transport in via proton symport (periplasm) (ASPt2pp)
   L-Aspartate [periplasm] + H+ [periplasm] → L-Aspartate [cytosol] + H+ [cytosol]
   Genes: WP_076631938.1

23. Beta-alanine transport in via proton symport (periplasm) (BALAt2pp)
   Beta-Alanine [periplasm] + H+ [periplasm] → Beta-Alanine [cytosol] + H+ [cytosol]
   Genes: WP_011375127.1 or WP_076632325.1

24. Benzyl alcohol transport in via proton symport (periplasm) (BZALCt2pp)
   H+ [periplasm] + Benzyl alcohol [periplasm] → H+ [cytosol] + Benzyl alcohol [cytosol]

25. Calcium transport via ABC system (periplasm) (CA2abcpp), EC 3.6.3.8
   ATP [cytosol] + H2O [cytosol] + Calcium [periplasm] → ADP [cytosol] + Calcium [cytosol] + H+ [cytosol] + Phosphate [cytosol]
   Genes: WP_011375394.1

26. Cellobiose transport via PEPPyr PTS (CELBpts)
   Phosphoenolpyruvate [cytosol] + Cellobiose [extracellular space] → Pyruvate [cytosol] + 6pgg c [cytosol]
   Genes: (WP_004265632.1 and WP_016265502.1 and WP_025015973.1) or (WP_004265632.1 and WP_016265502.1 and WP_016265558.1 and WP_025015973.1 and WP_025016444.1)

27. L-Cysteinylglycine (Cys-Gly) transport via ABC system (periplasm) (CGLYabcpp)
   ATP [cytosol] + H2O [cytosol] + Cys-Gly [periplasm] → ADP [cytosol] + Cys-Gly [cytosol] + H+ [cytosol] + Phosphate [cytosol]

28. L-carnitine outward transport (H+ antiport) (CRNt2rpp)
   L-Carnitine [periplasm] + H+ [periplasm] ⇌ L-Carnitine [cytosol] + H+ [cytosol]

29. D-alanine transport in via proton symport (periplasm) (DALAt2pp)
   D-Alanine [periplasm] + H+ [periplasm] → D-Alanine [cytosol] + H+ [cytosol]
   Genes: WP_011375127.1 or WP_076632325.1

30. D-serine transport in via proton symport (periplasm) (DSERt2pp)
   H+ [periplasm] + D-Serine [periplasm] → H+ [cytosol] + D-Serine [cytosol]
   Genes: WP_011375127.1 or WP_076632325.1

31. D-fructuronate transport via proton symport, reversible (periplasm) (FRUURt2rpp)
   D-Fructuronate [periplasm] + H+ [periplasm] ⇌ D-Fructuronate [cytosol] + H+ [cytosol]
   Genes: WP_011374419.1

32. D-gluconate transport via proton symport, reversible (periplasm) (GLCNt2rpp)
   D-Gluconate [periplasm] + H+ [periplasm] ⇌ D-Gluconate [cytosol] + H+ [cytosol]
   Genes: WP_011374419.1

33. L-glutamate transport via proton symport, reversible (periplasm) (GLUt2rpp)
   L-Glutamate [periplasm] + H+ [periplasm] ⇌ L-Glutamate [cytosol] + H+ [cytosol]
   Genes: WP_076631938.1

34. Glycine transport in via proton symport (periplasm) (GLYt2pp)
   Glycine [periplasm] + H+ [periplasm] → Glycine [cytosol] + H+ [cytosol]
   Genes: WP_011375127.1 or WP_076632325.1

35. Glutathione export via ABC system (cytoplasm to periplasm) (GTHRDabc2pp)
   ATP [cytosol] + Reduced glutathione [cytosol] + H2O [cytosol] → ADP [cytosol] + H+ [cytosol] + Phosphate [cytosol] + Reduced glutathione [periplasm]
   Genes: WP_016265354.1

36. Guanine transport in via proton symport (periplasm) (GUAt2pp)
   Guanine [periplasm] + H+ [periplasm] → Guanine [cytosol] + H+ [cytosol]
   Genes: WP_011374505.1

37. Guanine transport via diffusion (periplasm) (GUAtpp)
   Guanine [periplasm] ⇌ Guanine [cytosol]

38. H2O transport via diffusion (periplasm) (H2Otpp)
   H2O [periplasm] ⇌ H2O [cytosol]
   Genes: WP_011375525.1 (can also be spontaneous)

39. Hypoxanthine transport in via proton symport (periplasm) (HXANt2pp)
   H+ [periplasm] + Hypoxanthine [periplasm] → H+ [cytosol] + Hypoxanthine [cytosol]
   Genes: WP_011374505.1

40. Na+/myo-inositol symporter (periplasm) (INOSTt4pp)
   Myo-Inositol [periplasm] + Sodium [periplasm] → Myo-Inositol [cytosol] + Sodium [cytosol]
   Genes: WP_011375334.1

41. Phosphatidate transport via ABC system (n-C12:0, periplasm) (PA120abcpp)
   ATP [cytosol] + H2O [cytosol] + 1,2-didodecanoyl-sn-glycerol 3-phosphate [cytosol] → ADP [cytosol] + H+ [cytosol] + Phosphate [cytosol] + 1,2-didodecanoyl-sn-glycerol 3-phosphate [periplasm]
   Genes: WP_011374847.1 or WP_056947092.1

42. Phosphatidate transport via ABC system (n-C14:0, periplasm) (PA140abcpp)
   ATP [cytosol] + H2O [cytosol] + 1,2-ditetradecanoyl-sn-glycerol 3-phosphate [cytosol] → ADP [cytosol] + H+ [cytosol] + Phosphate [cytosol] + 1,2-ditetradecanoyl-sn-glycerol 3-phosphate [periplasm]
   Genes: WP_011374847.1 or WP_056947092.1

43. Phosphatidate transport via ABC system (n-C16:0, periplasm) (PA160abcpp)
   ATP [cytosol] + H2O [cytosol] + 1,2-dihexadecanoyl-sn-glycerol 3-phosphate [cytosol] → ADP [cytosol] + H+ [cytosol] + Phosphate [cytosol] + 1,2-dihexadecanoyl-sn-glycerol 3-phosphate [periplasm]
   Genes: WP_011374847.1 or WP_056947092.1

44. Phosphatidate transport via ABC system (n-C16:1, periplasm) (PA161abcpp)
   ATP [cytosol] + H2O [cytosol] + 1,2-dihexadec-9-enoyl-sn-glycerol 3-phosphate [cytosol] → ADP [cytosol] + H+ [cytosol] + Phosphate [cytosol] + 1,2-dihexadec-9-enoyl-sn-glycerol 3-phosphate [periplasm]
   Genes: WP_011374847.1 or WP_056947092.1

45. Phosphatidate transport via ABC system (n-C18:0, periplasm) (PA180abcpp)
   ATP [cytosol] + H2O [cytosol] + 1,2-dioctadecanoyl-sn-glycerol 3-phosphate [cytosol] → ADP [cytosol] + H+ [cytosol] + Phosphate [cytosol] + 1,2-dioctadecanoyl-sn-glycerol 3-phosphate [periplasm]
   Genes: WP_011374847.1 or WP_056947092.1

46. Phosphatidate transport via ABC system (n-C18:1, periplasm) (PA181abcpp)
   ATP [cytosol] + H2O [cytosol] + 1,2-dioctadec-11-enoyl-sn-glycerol 3-phosphate [cytosol] → ADP [cytosol] + H+ [cytosol] + Phosphate [cytosol] + 1,2-dioctadec-11-enoyl-sn-glycerol 3-phosphate [periplasm]
   Genes: WP_011374847.1 or WP_056947092.1

47. Phosphatidylethanolamine transport via ABC system (n-C12:0, periplasm) (PE120abcpp)
   ATP [cytosol] + H2O [cytosol] + Phosphatidylethanolamine (didodecanoyl, n-C12:0) [cytosol] → ADP [cytosol] + H+ [cytosol] + Phosphate [cytosol] + Phosphatidylethanolamine (didodecanoyl, n-C12:0) [periplasm]
   Genes: WP_011374847.1 or WP_056947092.1 or WP_076632425.1

48. Phosphatidylethanolamine transport via ABC system (n-C14:0, periplasm) (PE140abcpp)
   ATP [cytosol] + H2O [cytosol] + Phosphatidylethanolamine (ditetradecanoyl, n-C14:0) [cytosol] → ADP [cytosol] + H+ [cytosol] + Phosphate [cytosol] + Phosphatidylethanolamine (ditetradecanoyl, n-C14:0) [periplasm]
   Genes: WP_011374847.1 or WP_056947092.1

49. Phosphatidylethanolamine transport via ABC system (n-C14:1, periplasm) (PE141abcpp)
   ATP [cytosol] + H2O [cytosol] + Phosphatidylethanolamine (ditetradec-7-enoyl, n-C14:1) [cytosol] → ADP [cytosol] + H+ [cytosol] + Phosphate [cytosol] + Phosphatidylethanolamine (ditetradec-7-enoyl, n-C14:1) [periplasm]
   Genes: WP_011374847.1 or WP_056947092.1

50. Phosphatidylethanolamine transport via ABC system (n-C16:0, periplasm) (PE160abcpp)
   ATP [cytosol] + H2O [cytosol] + Phosphatidylethanolamine (dihexadecanoyl, n-C16:0) [cytosol] → ADP [cytosol] + H+ [cytosol] + Phosphate [cytosol] + Phosphatidylethanolamine (dihexadecanoyl, n-C16:0) [periplasm]
   Genes: WP_011374847.1 or WP_056947092.1 or WP_076632425.1

51. Phosphatidylethanolamine transport via ABC system (n-C18:0, periplasm) (PE180abcpp)
   ATP [cytosol] + H2O [cytosol] + Phosphatidylethanolamine (dioctadecanoyl, n-C18:0) [cytosol] → ADP [cytosol] + H+ [cytosol] + Phosphate [cytosol] + Phosphatidylethanolamine (dioctadecanoyl, n-C18:0) [periplasm]
   Genes: WP_011374847.1 or WP_056947092.1 or WP_076632425.1

52. Phosphatidylethanolamine transport via ABC system (n-C18:1, periplasm) (PE181abcpp)
   ATP [cytosol] + H2O [cytosol] + Phosphatidylethanolamine (dioctadec-11-enoyl, n-C18:1) [cytosol] → ADP [cytosol] + H+ [cytosol] + Phosphate [cytosol] + Phosphatidylethanolamine (dioctadec-11-enoyl, n-C18:1) [periplasm]
   Genes: WP_011374847.1 or WP_056947092.1 or WP_076632425.1

53. Phosphatidylglycerophosphate transport via ABC system (n-C12:0, periplasm) (PGP120abcpp)
   ATP [cytosol] + H2O [cytosol] + Phosphatidylglycerophosphate (didodecanoyl, n-C12:0) [cytosol] → ADP [cytosol] + H+ [cytosol] + Phosphate [cytosol] + Phosphatidylglycerophosphate (didodecanoyl, n-C12:0) [periplasm]
   Genes: WP_011374847.1 or WP_056947092.1 or WP_076632425.1

54. Phosphatidylglycerophosphate transport via ABC system (n-C14:0, periplasm) (PGP140abcpp)
   ATP [cytosol] + H2O [cytosol] + Phosphatidylglycerophosphate (ditetradecanoyl, n-C14:0) [cytosol] → ADP [cytosol] + H+ [cytosol] + Phosphate [cytosol] + Phosphatidylglycerophosphate (ditetradecanoyl, n-C14:0) [periplasm]
   Genes: WP_011374847.1 or WP_056947092.1

55. Phosphatidylglycerophosphate transport via ABC system (n-C16:0, periplasm) (PGP160abcpp)
   ATP [cytosol] + H2O [cytosol] + Phosphatidylglycerophosphate (dihexadecanoyl, n-C16:0) [cytosol] → ADP [cytosol] + H+ [cytosol] + Phosphate [cytosol] + Phosphatidylglycerophosphate (dihexadecanoyl, n-C16:0) [periplasm]
   Genes: WP_011374847.1 or WP_056947092.1 or WP_076632425.1

56. Phosphatidylglycerophosphate transport via ABC system (n-C18:0, periplasm) (PGP180abcpp)
   ATP [cytosol] + H2O [cytosol] + Phosphatidylglycerophosphate (dioctadecanoyl, n-C18:0) [cytosol] → ADP [cytosol] + H+ [cytosol] + Phosphate [cytosol] + Phosphatidylglycerophosphate (dioctadecanoyl, n-C18:0) [periplasm]
   Genes: WP_011374847.1 or WP_056947092.1 or WP_076632425.1

57. Phosphatidylglycerophosphate transport via ABC system (n-C18:1, periplasm) (PGP181abcpp)
   ATP [cytosol] + H2O [cytosol] + Phosphatidylglycerophosphate (dioctadec-11-enoyl, n-C18:1) [cytosol] → ADP [cytosol] + H+ [cytosol] + Phosphate [cytosol] + Phosphatidylglycerophosphate (dioctadec-11-enoyl, n-C18:1) [periplasm]
   Genes: WP_011374847.1 or WP_056947092.1 or WP_076632425.1

58. Phosphate transport in via three Na+ symporter (periplasm) (PIt7ipp)
   3 Sodium [periplasm] + Phosphate [periplasm] → 3 Sodium [cytosol] + Phosphate [cytosol]

59. Quinate transport (periplasm) (QUIN2tpp)
   Quinate [periplasm] ⇌ Quinate [cytosol]

60. Salicin transport via PEPPyr  periplasm (SALCptspp)
   Phosphoenolpyruvate [cytosol] + Salicin [periplasm] → Pyruvate [cytosol] + Salicin 6-phosphate [cytosol]

61. L-serine reversible transport via proton symport (periplasm) (SERt2rpp)
   H+ [periplasm] + L-Serine [periplasm] ⇌ H+ [cytosol] + L-Serine [cytosol]
   Genes: WP_035144481.1

62. L-arabinose transport via proton symport (periplasm) (ARBt2rpp)
   L-Arabinose [periplasm] + H+ [periplasm] ⇌ L-Arabinose [cytosol] + H+ [cytosol]
   Genes: WP_076981516.1

63. L-arabinose transport via proton antiport (periplasm) (ARBt3ipp)
   L-Arabinose [cytosol] + H+ [periplasm] → H+ [cytosol] + L-Arabinose [periplasm]
   Genes: WP_089535132.1

64. Arginine/agmatine antiport (periplasm) (ARGAGMt7pp)
   Agmatine [cytosol] + L-Arginine [periplasm] ⇌ L-Arginine [cytosol] + Agmatine [periplasm]

65. L-arginine transport out via proton antiport (cytoplasm to periplasm) (ARGt3pp)
   L-Arginine [cytosol] + H+ [periplasm] → H+ [cytosol] + L-Arginine [periplasm]
   Genes: WP_056948489.1

66. D-arabinose transport via proton symport (periplasm) (DARBt2rpp)
   H+ [periplasm] + D Arabinose [periplasm] → H+ [cytosol] + D Arabinose [cytosol]
   Genes: WP_076981516.1

67. D-arabinose transport via proton antiport (periplasm) (DARBt3ipp)
   H+ [periplasm] + D Arabinose [cytosol] → H+ [cytosol] + D Arabinose [periplasm]
   Genes: WP_076632299.1 or WP_089535132.1

68. Lactose transport via proton aniport (periplasm) (LCTSt3ipp)
   Lactose [cytosol] + H+ [periplasm] → H+ [cytosol] + Lactose [periplasm]
   Genes: WP_089535132.1

69. Lactose transport via proton symport (periplasm) (LCTStpp)
   H+ [periplasm] + Lactose [periplasm] ⇌ H+ [cytosol] + Lactose [cytosol]

70. L-lysine transport in via proton symport (periplasm) (LYSt2pp)
   H+ [periplasm] + L-Lysine [periplasm] → H+ [cytosol] + L-Lysine [cytosol]
   Genes: WP_011375499.1

71. L-lysine transport out via proton antiport (cytoplasm to periplasm) (LYSt3pp)
   L-Lysine [cytosol] + H+ [periplasm] → H+ [cytosol] + L-Lysine [periplasm]
   Genes: WP_056948489.1

72. Melibiose transport in via symport (periplasm) (MELIBt2pp)
   H+ [periplasm] + Melibiose [periplasm] → H+ [cytosol] + Melibiose [cytosol]
   Genes: WP_035145608.1

73. Melibiose transport in via antiport (periplasm) (MELIBt3ipp)
   Melibiose [cytosol] + H+ [periplasm] → H+ [cytosol] + Melibiose [periplasm]
   Genes: WP_089535132.1